One subsystem of Escherichia coli SE11 (cgj-tang/MAMBO_MCMC_run), a genome-scale metabolic model of Escherichia coli SE11: 5 reactions and 6 genes.
The model file names no subsystems; reactions are grouped by the subsystem or pathway that their identifiers have in BiGG, VMH, KEGG or MetaCyc, so a group may be only a fragment of its pathway.

- Isocitrate => glyoxylate + Succinate in the cytosol. Isocitrate lyase (EC 4.1.3.1), encoded by 6666666.59080.peg.4533 [g657].
- (S)-malate(2-) + Nicotinamide adenine dinucleotide => carbon dioxide + Nicotinamide adenine dinucleotide - reduced + pyruvate in the cytosol. malic enzyme (NAD) (EC 1.1.1.38), encoded by 6666666.59080.peg.1725 [g728] or 6666666.59080.peg.4971 [g729].
- (S)-malate(2-) + Nicotinamide adenine dinucleotide phosphate => carbon dioxide + Nicotinamide adenine dinucleotide phosphate - reduced + pyruvate in the cytosol. malic enzyme (NADP) (EC 1.1.1.40), encoded by 6666666.59080.peg.2944 [g730].
- Water + Diphosphate => proton + 2 hydrogenphosphate in the cytosol. inorganic diphosphatase (EC 3.6.1.1), encoded by 6666666.59080.peg.4768 [g883].
- ATP + Oxaloacetate => ADP + carbon dioxide + Phosphoenolpyruvate in the cytosol. phosphoenolpyruvate carboxykinase (EC 4.1.1.49), encoded by 6666666.59080.peg.3886 [g886].

Subsystem: Anaplerotic Reactions